AGORA2 Escherichia coli 2741950: Lysine metabolism
Organism: Escherichia coli 2741950
20 reactions and 22 genes.

- N2-Acetyl-L-aminoadipyl-delta-phosphate + NADPH -> N2-Acetyl-L-aminoadipate semialdehyde + NADP+ + phosphate in the cytosol. Lysine biosynthesis AAA pathway 2/AcetylCoA to Lysine, encoded by EC2741950_RS20405 or WP_001397942.1.
- H2O + Lysopine + NADP+ <-> H+ + L-lysine + NADPH + Pyruvate in the cytosol. N2-(D-1-carboxylethyl)-L-lysine:NADP+ oxidoreductase (L-lysine-forming), encoded by WP_001295331.1 or EC2741950_RS03705.
- L-lysine <-> (3S)-3,6-Diaminohexanoate in the cytosol. Lysine 2,3-aminomutase (EC 5.4.3.2), encoded by EC2741950_RS24065.
- H+ + L-lysine -> 1,5-Diaminopentane + CO2 in the cytosol. lysine decarboxylase (EC 4.1.1.18), encoded by (WP_001295380.1 or WP_000978651.1) or EC2741950_RS25100 or EC2741950_RS02470.
- 1,5-Diaminopentane + 2-Oxoglutarate -> L-glutamate + H2O + H+ + Piperideine in the cytosol. Cadaverine aminotranferase, no gene assigned.
- 5-Aminopentanoate + 2-Oxoglutarate <-> L-glutamate + 5-Oxopentanoate in the cytosol. 5-aminopentanoate:2-oxoglutarate aminotransferase (EC 2.6.1.48), no gene assigned.
- 2-Oxoglutarate + N-Succinyl-LL-2,6-diaminoheptanedioate <-> L-glutamate + N-Succinyl-2-L-amino-6-oxoheptanedioate in the cytosol. succinyldiaminopimelate transaminase (EC 2.6.1.17), encoded by 1116009.3.3968_8.peg.
- H2O + NAD+ + 5-Oxopentanoate <-> Glutarate + 2 H+ + NADH in the cytosol. glutarate-semialdehyde:NAD+ oxidoreductase (EC 1.2.1.20), no gene assigned.
- ATP + CoA + Glutarate -> ADP + glutaryl-CoA(5-) + phosphate in the cytosol. glutaryl-CoA synthetase (EC 6.2.1.6), no gene assigned.
- 2 H2O + NAD+ + Piperideine -> 5-Aminopentanoate + H+ + NADH in the cytosol. Piperideine dehydrogenase (EC 1.5.1), no gene assigned.
- L-lysine <-> D-lysine in the cytosol. Lysine racemase, encoded by EC2741950_RS14540 or EC2741950_RS22525.
- L-Aspartate 4-semialdehyde + Pyruvate <-> 4-hydroxy-tetrahydrodipicolinate + H2O + H+ in the cytosol. 4-hydroxy-tetrahydrodipicolinate synthase, encoded by 1116009.3.2973.peg.
- 4-hydroxy-tetrahydrodipicolinate + H+ + NADH <-> H2O + NAD+ + 2,3,4,5-Tetrahydrodipicolinate in the cytosol. 4-hydroxy-tetrahydrodipicolinate reductase, encoded by 1116009.3.313.peg.
- H2O + Succinyl-CoA + 2,3,4,5-Tetrahydrodipicolinate -> CoA + N-Succinyl-2-L-amino-6-oxoheptanedioate in the cytosol. tetrahydrodipicolinate succinylase (EC 2.3.1.117), encoded by 1116009.3.450.peg.
- H2O + N6-Acetyl-LL-2,6-diaminoheptanedioate <-> LL-2,6-Diaminoheptanedioate + Acetate in the cytosol. N-acetyl-L,L-diaminopimelate deacetylase (EC 3.5.1.47), encoded by 1116009.3.4423_17.peg.
- LL-2,6-Diaminoheptanedioate <-> meso-2,6-Diaminoheptanedioate in the cytosol. diaminopimelate epimerase (EC 5.1.1.7), encoded by EC2741950_RS22350 or WP_001160654.1.
- meso-2,6-Diaminoheptanedioate + H+ -> CO2 + L-lysine in the cytosol. diaminopimelate decarboxylase (EC 4.1.1.20), encoded by 1116009.3.2659_21.peg or 1116009.3.4438_22.peg.
- S-Adenosyl-L-methionine + Peptidyl-L-lysine -> Protein N6-Methyl-L-Lysine + S-Adenosyl-L-homocysteine in the cytosol. HMR 6975 (EC 2.1.1.43), encoded by EC2741950_RS13970.
- Protein N6-Methyl-L-Lysine + S-Adenosyl-L-methionine -> Protein N6,N6-dimethyl-L-lysine + S-Adenosyl-L-homocysteine in the cytosol. S-Adenosyl-L-Methionine:Cytochrome-C-L-Lysine N6-Methyltransferase (EC 2.1.1.43), encoded by EC2741950_RS13970.
- H2O + N-Succinyl-LL-2,6-diaminoheptanedioate -> LL-2,6-Diaminoheptanedioate + Succinate in the cytosol. succinyl-diaminopimelate desuccinylase (EC 3.5.1.18), encoded by 1116009.3.2966.peg.

Genes: 1116009.3.313.peg, 1116009.3.2973.peg, EC2741950_RS20405, WP_001397942.1, WP_001295331.1, EC2741950_RS03705, 1116009.3.4423_17.peg, 1116009.3.2659_21.peg, 1116009.3.4438_22.peg, EC2741950_RS22350, WP_001160654.1, EC2741950_RS13970, EC2741950_RS24065, WP_001295380.1, WP_000978651.1, EC2741950_RS25100, EC2741950_RS02470, EC2741950_RS14540, EC2741950_RS22525, 1116009.3.2966.peg, 1116009.3.3968_8.peg, 1116009.3.450.peg